Pathway: Metabolic pathways - Drosophila virilis (part 8 of 9)
KEGG pathway dvi01100
Organism: Drosophila virilis (Eukaryotes > Animals > Insects > Diptera)
The steps and any description are KEGG's general ones. This genome's genes are matched to them by orthology.

Further reactions:
* 4-Aminobutyraldehyde <=> 4-Aminobutanoate. 4-Aminobutyraldehyde + NADP+ + H2O <=> 4-Aminobutanoate + NADPH + H+ (R01986, EC 1.2.1.3). Catalysed by aldehyde dehydrogenase (NAD+): 6630574, Aldh; aldehyde dehydrogenase family 7 member A1: Aldh7A1.
* 4-Aminobutyraldehyde <=> 4-Aminobutanoate. 4-Aminobutyraldehyde + NAD+ + H2O <=> 4-Aminobutanoate + NADH + H+ (R02549, EC 1.2.1.3). Catalysed by aldehyde dehydrogenase (NAD+): 6630574, Aldh; aldehyde dehydrogenase family 7 member A1: Aldh7A1.
* Spermidine <=> Spermine. S-Adenosylmethioninamine + Spermidine <=> 5'-Methylthioadenosine + Spermine (R02869, EC 2.5.1.22). Catalysed by spermine synthase: Sms (6623526).
* 5-Hydroxy-N-formylkynurenine <=> 5-Hydroxykynurenine. 5-Hydroxy-N-formylkynurenine + H2O <=> 5-Hydroxykynurenine + Formate (R04911, EC 3.5.1.9). Catalysed by arylformamidase: KFase.
* L-Noradrenaline <=> 3,4-Dihydroxymandelaldehyde. L-Noradrenaline + H2O + Oxygen <=> 3,4-Dihydroxymandelaldehyde + Ammonia + Hydrogen peroxide (R02532, EC 1.4.3.4). Catalysed by monoamine oxidase: shps.
* 3,4-Dihydroxymandelaldehyde <=> L-Adrenaline. L-Adrenaline + H2O + Oxygen <=> 3,4-Dihydroxymandelaldehyde + Methylamine + Hydrogen peroxide (R02919, EC 1.4.3.4). Catalysed by monoamine oxidase: shps.
* L-Metanephrine <=> 3-Methoxy-4-hydroxyphenylglycolaldehyde. L-Metanephrine + H2O + Oxygen <=> 3-Methoxy-4-hydroxyphenylglycolaldehyde + Hydrogen peroxide + Methylamine (R04894, EC 1.4.3.4). Catalysed by monoamine oxidase: shps.
* 3,4-Dihydroxymandelaldehyde <=> 3,4-Dihydroxyphenylethyleneglycol. 3,4-Dihydroxyphenylethyleneglycol + NAD+ <=> 3,4-Dihydroxymandelaldehyde + NADH + H+ (R04880, EC 1.1.1.1). Catalysed by alcohol dehydrogenase: 116651443, 116651639, 6623916, 6633890, 6634390; S-(hydroxymethyl)glutathione dehydrogenase / alcohol dehydrogenase: Fdh.
* L-Normetanephrine <=> 3-Methoxy-4-hydroxyphenylglycolaldehyde. L-Normetanephrine + H2O + Oxygen <=> 3-Methoxy-4-hydroxyphenylglycolaldehyde + Ammonia + Hydrogen peroxide (R04893, EC 1.4.3.4). Catalysed by monoamine oxidase: shps.
* L-Glutamate 5-semialdehyde <=> L-Glutamate. L-Glutamate 5-semialdehyde + NAD+ + H2O <=> L-Glutamate + NADH + H+ (R00245, EC 1.2.1.88). Catalysed by 1-pyrroline-5-carboxylate dehydrogenase: P5CDh1.
* 3'-Phosphoadenylyl sulfate <=> Adenylyl sulfate. 3'-Phosphoadenylyl sulfate + H2O <=> Adenylyl sulfate + Orthophosphate (R00508, EC 3.1.3.7). Catalysed by 3'(2'), 5'-bisphosphate nucleotidase: 6631269; Golgi-resident PAP phosphatase: 6633851.
* D-Galactose <=> Galactitol. D-Galactose + NADH + H+ <=> Galactitol + NAD+ (R01093, EC 1.1.1.21). Catalysed by aldehyde reductase: 6622261, Akr1B, 6623736, 6624903, 6636923.
* D-Galactose <=> Galactitol. D-Galactose + NADPH + H+ <=> Galactitol + NADP+ (R01095, EC 1.1.1.21). Catalysed by aldehyde reductase: 6622261, Akr1B, 6623736, 6624903, 6636923.
* Lactose <=> alpha-D-Glucose + D-Galactose. Lactose + H2O <=> alpha-D-Glucose + D-Galactose (R01678, EC 3.2.1.23). Catalysed by beta-galactosidase: Gal, Ect3.
* 1-Alkyl-2-acylglycerol <=> 1-Alkyl-2-acylglycerophosphoethanolamine. CDP-ethanolamine + 1-Alkyl-2-acylglycerol <=> CMP + 1-Alkyl-2-acylglycerophosphoethanolamine (R06364, EC 2.7.8.1). Catalysed by ethanolaminephosphotransferase: 6628880, 6633937.
* sn-Glycerol 3-phosphate <=> Glycerone phosphate. sn-Glycerol 3-phosphate + NAD+ <=> Glycerone phosphate + NADH + H+ (R00842, EC 1.1.1.8). Catalysed by glycerol-3-phosphate dehydrogenase (NAD+): Gpdh2 (6624941), 6627491, 6629022.
* sn-Glycerol 3-phosphate <=> Glycerol. ATP + Glycerol <=> ADP + sn-Glycerol 3-phosphate (R00847, EC 2.7.1.30). Catalysed by glycerol kinase: Gk1 (6623113), 6626739, Gk2 (6636856).
* sn-Glycerol 3-phosphate <=> Glycerone phosphate. sn-Glycerol 3-phosphate + FAD <=> Glycerone phosphate + FADH2 (R00848, EC 1.1.5.3). Catalysed by glycerol-3-phosphate dehydrogenase: Gpo1 (6625053), Gpo2 (6626500).
* Acylglycerone phosphate <=> O-Alkylglycerone phosphate. Acylglycerone phosphate + Long-chain alcohol <=> O-Alkylglycerone phosphate + Long-chain acid anion (R04311, EC 2.5.1.26). Catalysed by alkyldihydroxyacetonephosphate synthase: Agps (6625875).
* 2-Acetyl-1-alkyl-sn-glycero-3-phosphocholine <=> 1-Organyl-2-lyso-sn-glycero-3-phosphocholine. Acetyl-CoA + 1-Organyl-2-lyso-sn-glycero-3-phosphocholine <=> CoA + 2-Acetyl-1-alkyl-sn-glycero-3-phosphocholine (R03437, EC 2.3.1.67). Catalysed by lysophosphatidylcholine acyltransferase / lyso-PAF acetyltransferase: LPCAT (6632070).
* 1-Organyl-2-lyso-sn-glycero-3-phosphocholine <=> 1-Radyl-2-acyl-sn-glycero-3-phosphocholine. Acyl-CoA + 1-Organyl-2-lyso-sn-glycero-3-phosphocholine <=> CoA + 1-Radyl-2-acyl-sn-glycero-3-phosphocholine (R03438, EC 2.3.1.23). Catalysed by lysophosphatidylcholine acyltransferase / lyso-PAF acetyltransferase: LPCAT.
* 1-Organyl-2-lyso-sn-glycero-3-phosphocholine <=> 1-Radyl-2-acyl-sn-glycero-3-phosphocholine. 1-Radyl-2-acyl-sn-glycero-3-phosphocholine + H2O <=> 1-Organyl-2-lyso-sn-glycero-3-phosphocholine + Carboxylate (R07387, EC 3.1.1.4). Catalysed by secretory phospholipase A2: GXIVsPLA2, sPLA2, GIIIspla2, 6633565; calcium-independent phospholipase A2: iPLA2-VIA.
* 2-Acetyl-1-alkyl-sn-glycero-3-phosphocholine <=> 1-Organyl-2-lyso-sn-glycero-3-phosphocholine. 2-Acetyl-1-alkyl-sn-glycero-3-phosphocholine + H2O <=> 1-Organyl-2-lyso-sn-glycero-3-phosphocholine + Acetate (R04452, EC 3.1.1.47). Catalysed by platelet-activating factor acetylhydrolase IB subunit alpha: Lis-1 (6626875); platelet-activating factor acetylhydrolase IB subunit beta/gamma: Paf-AHalpha (6636718).
* 1,2-Diacyl-sn-glycerol <=> Phosphatidate. ATP + 1,2-Diacyl-sn-glycerol <=> ADP + Phosphatidate (R02240, EC 2.7.1.107). Catalysed by diacylglycerol kinase (ATP): 6632741, rdgA (6635536), Dgk (6635919), Dgkepsilon (6635981).
* N-Acetyl-D-glucosamine 6-phosphate <=> D-Glucosamine 6-phosphate. N-Acetyl-D-glucosamine 6-phosphate + H2O <=> D-Glucosamine 6-phosphate + Acetate (R02059, EC 3.5.1.25). Catalysed by N-acetylglucosamine-6-phosphate deacetylase: 6634427.
* cis-4-Hydroxy-D-proline <=> 1-Pyrroline-4-hydroxy-2-carboxylate. cis-4-Hydroxy-D-proline + Oxygen <=> 1-Pyrroline-4-hydroxy-2-carboxylate + Hydrogen peroxide (R04221, EC 1.4.3.3). Catalysed by D-amino-acid oxidase: Daao2.
* 3-(Methylthio)propanoate <=> 1,2-Dihydroxy-5-(methylthio)pent-1-en-3-one. 1,2-Dihydroxy-5-(methylthio)pent-1-en-3-one + Oxygen <=> 3-(Methylthio)propanoate + Formate + CO (R07363, EC 1.13.11.53). Catalysed by 1,2-dihydroxy-3-keto-5-methylthiopentene dioxygenase: Adi1.
* Phytic acid <=> 1-Diphosinositol pentakisphosphate. ATP + Phytic acid <=> ADP + 1-Diphosinositol pentakisphosphate (R05799, EC 2.7.4.24). Catalysed by inositol-hexakisphosphate/diphosphoinositol-pentakisphosphate 1-kinase: l(1)G0196 (6631946).
* 1-Diphosinositol pentakisphosphate <=> 1D-myo-Inositol 1,5-bis(diphosphate) 2,3,4,6-tetrakisphosphate. ATP + 1-Diphosinositol pentakisphosphate <=> ADP + 1D-myo-Inositol 1,5-bis(diphosphate) 2,3,4,6-tetrakisphosphate (R10548, EC 2.7.4.21). Catalysed by inositol-hexakisphosphate 5-kinase: Ip6k (6625628).
* Phytic acid <=> 5-PP-InsP5. ATP + Phytic acid <=> ADP + 5-PP-InsP5 (R09087, EC 2.7.4.21). Catalysed by inositol-hexakisphosphate 5-kinase: Ip6k.
* 5-PP-InsP5 <=> 1D-myo-Inositol 1,5-bis(diphosphate) 2,3,4,6-tetrakisphosphate. ATP + 5-PP-InsP5 <=> ADP + 1D-myo-Inositol 1,5-bis(diphosphate) 2,3,4,6-tetrakisphosphate (R08964, EC 2.7.4.24). Catalysed by inositol-hexakisphosphate/diphosphoinositol-pentakisphosphate 1-kinase: l(1)G0196.
* 1-Acylglycerol <=> 1,2-Diacyl-sn-glycerol. Acyl-CoA + 1-Acylglycerol <=> CoA + 1,2-Diacyl-sn-glycerol (R03755, EC 2.3.1.22). Catalysed by 2-acylglycerol O-acyltransferase 2: 6626307.
* 1-Acylglycerol <=> 1,2-Diacyl-sn-glycerol. 2,3-Dehydroacyl-CoA + 1-Acylglycerol <=> CoA + 1,2-Diacyl-sn-glycerol (R03756, EC 2.3.1.22). Catalysed by 2-acylglycerol O-acyltransferase 2: 6626307.
* Globotriaosylceramide <=> Globoside. H2O + Globoside <=> N-Acetyl-D-galactosamine + Globotriaosylceramide (R05963, EC 3.2.1.52). Catalysed by hexosaminidase: Hexo1, Hexo2.
* Globoside <=> IV4-alpha-Gal-Gb4Cer. UDP-D-galactose + Globoside <=> UDP + IV4-alpha-Gal-Gb4Cer (R11376, EC 2.4.1.228). Catalysed by lactosylceramide 4-alpha-galactosyltransferase: 138910850, 6627856, 6627857, 6627858, 6629103, 6629105, 6629107, 6629280.
* NORint <=> NOR2 antigen. UDP-D-galactose + NORint <=> UDP + NOR2 antigen (R11377, EC 2.4.1.228). Catalysed by lactosylceramide 4-alpha-galactosyltransferase: 138910850, 6627856, 6627857, 6627858, 6629103, 6629105, 6629107, 6629280.
* GM2 <=> GM1. GM1 + H2O <=> GM2 + D-Galactose (R06010, EC 3.2.1.23). Catalysed by beta-galactosidase: Gal, Ect3.
* GM3 <=> GM2. GM2 + H2O <=> GM3 + N-Acetyl-D-galactosamine (R06004, EC 3.2.1.52). Catalysed by hexosaminidase: Hexo1, Hexo2.
* Phosphatidylethanolamine <=> Phosphatidate. Phosphatidylethanolamine + H2O <=> Ethanolamine + Phosphatidate (R02051, EC 3.1.4.4). Catalysed by phospholipase D1/2: Pld; phospholipase D3/4: 6627469, Pld3.
* CDP-diacylglycerol <=> Phosphatidylglycerophosphate. CDP-diacylglycerol + sn-Glycerol 3-phosphate <=> CMP + Phosphatidylglycerophosphate (R01801, EC 2.7.8.5). Catalysed by CDP-diacylglycerol---glycerol-3-phosphate 3-phosphatidyltransferase: PGS1 (6631118).
* CDP-diacylglycerol + Phosphatidylglycerol <=> Cardiolipin. Phosphatidylglycerol + CDP-diacylglycerol <=> Cardiolipin + CMP (R02030, EC 2.7.8.41). Catalysed by cardiolipin synthase (CMP-forming): CLS (6632985).
* D-Glucose 6-phosphate <=> D-Glucose. ATP + D-Glucose <=> ADP + D-Glucose 6-phosphate (R00299, EC 2.7.1.1). Catalysed by hexokinase: 6630259, Hex-t1, 6630262, Hex-A, Hex-C.
* D-Glucose 6-phosphate <=> D-Glucose. D-Glucose 6-phosphate + H2O <=> D-Glucose + Orthophosphate (R00303, EC 3.1.3.9). Catalysed by glucose-6-phosphatase: G6P.
* D-Glucose 6-phosphate <=> D-Fructose 6-phosphate (R00771, EC 5.3.1.9). Catalysed by glucose-6-phosphate isomerase: Pgi.
* D-Glucose 6-phosphate <=> 1D-myo-Inositol 3-phosphate (R07324, EC 5.5.1.4). Catalysed by myo-inositol-1-phosphate synthase: Inos (6626221).
* D-Ornithine <=> 5-Amino-2-oxopentanoic acid. D-Ornithine + H2O + Oxygen <=> 5-Amino-2-oxopentanoic acid + Ammonia + Hydrogen peroxide (R02457, EC 1.4.3.3). Catalysed by D-amino-acid oxidase: Daao2.
* Lactosylceramide <=> Glucosylceramide. Lactosylceramide + H2O <=> Glucosylceramide + D-Galactose (R03355, EC 3.2.1.23). Catalysed by beta-galactosidase: Gal, Ect3.
* Lactosylceramide sulfate <=> Gangliotriaosylceramide-II3 sulfate. Gangliotriaosylceramide-II3 sulfate + H2O <=> Lactosylceramide sulfate + N-Acetyl-D-galactosamine (R12963, EC 3.2.1.52). Catalysed by hexosaminidase: Hexo1, Hexo2.
* Glutathione <=> Cys-Gly. Glutathione + H2O <=> Cys-Gly + L-Glutamate (R00494, EC 3.4.19.13). Catalysed by gamma-glutamyltranspeptidase / glutathione hydrolase / leukotriene-C4 hydrolase: 6633412, Ggt-1 (6635436).
* Cys-Gly <=> Glycine + L-Cysteine. Cys-Gly + H2O <=> L-Cysteine + Glycine (R00899, EC 3.4.11.1, 3.4.11.2). Catalysed by leucyl aminopeptidase: Dip-B (6634943); aminopeptidase N: superdeath (6630612), 6630855, 6634875; cytosol aminopeptidase: 6623340, 6623389, 6624041, 6624851, S-Lap5 (6626318).
* Glutathione <=> (5-L-Glutamyl)-L-amino acid. Glutathione + L-Amino acid <=> Cys-Gly + (5-L-Glutamyl)-L-amino acid (R01262, EC 2.3.2.2). Catalysed by gamma-glutamyltranspeptidase / glutathione hydrolase / leukotriene-C4 hydrolase: 6633412, Ggt-1.
* (5-L-Glutamyl)-L-amino acid <=> 5-Oxoproline. (5-L-Glutamyl)-L-amino acid <=> 5-Oxoproline + L-Amino acid (R03749, EC 4.3.2.9). Catalysed by gamma-glutamylcyclotransferase: 6622212, 6624170.
* Glutathione <=> R-S-Glutathione. RX + Glutathione <=> Halide + R-S-Glutathione (R03522, EC 2.5.1.18). Catalysed by glutathione S-transferase: 116651030, 116651042, GstO3 (6622272), 6625450, 6625451, 6625453, GstE14 (6625758), GstE12 (6626237), GstE11 (6626919), 6627456, GstD11 (6629930), 6629933, 6629977, 6629978, 6629979, 6629980, gfzf (6630800), GstT4 (6631455), GstT3 (6632054), Mgstl (6632157), 6634756, 6634757, GstE13 (6636340); prostaglandin-H2 D-isomerase / glutathione transferase: GstS1 (6625117).
* R-S-Glutathione <=> R-S-Cysteinylglycine. R-S-Glutathione + H2O <=> R-S-Cysteinylglycine + L-Glutamate (R03916, EC 2.3.2.2). Catalysed by gamma-glutamyltranspeptidase / glutathione hydrolase / leukotriene-C4 hydrolase: 6633412, Ggt-1.
* R-S-Cysteinylglycine <=> S-Substituted L-cysteine. R-S-Cysteinylglycine + H2O <=> S-Substituted L-cysteine + Glycine (R04951, EC 3.4.11.1, 3.4.11.2). Catalysed by leucyl aminopeptidase: Dip-B; aminopeptidase N: superdeath, 6630855, 6634875; cytosol aminopeptidase: 6623340, 6623389, 6624041, 6624851, S-Lap5.
* Glutathione <=> 5-Oxoproline + Cys-Gly. Glutathione <=> Cys-Gly + 5-Oxoproline (R11861, EC 4.3.2.7). Catalysed by glutathione-specific gamma-glutamylcyclotransferase: 6630022.
* Glutathione disulfide <=> Glutathione. Hydrogen peroxide + 2 Glutathione <=> Glutathione disulfide + 2 H2O (R00274, EC 1.11.1.9). Catalysed by glutathione peroxidase: Gtpx (6622241).
* Glutathione disulfide <=> Glutathione. Pyrimidodiazepine + Glutathione disulfide + H2O <=> 6-Pyruvoyltetrahydropterin + 2 Glutathione (R03984, EC 1.5.4.1). Catalysed by pyrimidodiazepine synthase: se (6624546).
* Glutathione disulfide <=> Glutathione. 2 Glutathione + ROOH <=> Glutathione disulfide + H2O + ROH (R12578, EC 1.11.1.27). Catalysed by peroxiredoxin 6: Prx6a.
* Paragloboside <=> IV4Gala-nLc4-Cer. UDP-D-galactose + Paragloboside <=> UDP + IV4Gala-nLc4-Cer (R11375, EC 2.4.1.228). Catalysed by lactosylceramide 4-alpha-galactosyltransferase: 138910850, 6627856, 6627857, 6627858, 6629103, 6629105, 6629107, 6629280.
* Peptide <=> L-Proline. Peptide + H2O <=> L-Proline + Peptide (R00135, EC 3.4.11.5). Catalysed by cytosol aminopeptidase: 6623340, 6623389, 6624041, 6624851, S-Lap5.
* Pyridoxal <=> Pyridoxal phosphate. Pyridoxal phosphate + H2O <=> Pyridoxal + Orthophosphate (R00173, EC 3.1.3.74). Catalysed by pyridoxal phosphate phosphatase PHOSPHO2: 6634543.
* L-Asparagine <=> L-Aspartate. L-Asparagine + H2O <=> L-Aspartate + Ammonia (R00485, EC 3.5.1.1). Catalysed by L-asparaginase / beta-aspartyl-peptidase: 116651817, 6631776.
* L-Asparagine <=> L-Aspartate. ATP + L-Aspartate + L-Glutamine + H2O <=> AMP + Diphosphate + L-Asparagine + L-Glutamate (R00578, EC 6.3.5.4). Catalysed by asparagine synthase (glutamine-hydrolysing): 6623763, 6623808.
* IDP <=> IMP. IDP + H2O <=> IMP + Orthophosphate (R00961, EC 3.6.1.6). Catalysed by ectonucleoside triphosphate diphosphohydrolase 5/6: NTPase; soluble calcium-activated nucleotidase 1: 6632365.
* ITP <=> IMP. ITP + H2O <=> IMP + Diphosphate (R00720, EC 3.6.1.66). Catalysed by XTP/dITP diphosphohydrolase: 6628139.
* ITP <=> IDP. ATP + IDP <=> ADP + ITP (R00722, EC 2.7.4.6). Catalysed by nucleoside-diphosphate kinase: awd, nmdyn-D7, nmdyn-D6.
* Ethanol <=> Acetaldehyde. Ethanol + NADP+ <=> Acetaldehyde + NADPH + H+ (R00746, EC 1.1.1.2). Catalysed by alcohol dehydrogenase (NADP+): 6634888, 6634889.
* Ethanol <=> Acetaldehyde. Ethanol + NAD+ <=> Acetaldehyde + NADH + H+ (R00754, EC 1.1.1.1). Catalysed by alcohol dehydrogenase: 116651443, 116651639, 6623916, 6633890, 6634390; S-(hydroxymethyl)glutathione dehydrogenase / alcohol dehydrogenase: Fdh.
* D-Sorbitol <=> D-Fructose. D-Sorbitol + NAD+ <=> D-Fructose + NADH + H+ (R00875, EC 1.1.1.14). Catalysed by L-iditol 2-dehydrogenase: 6630127, 6636953.
* P1,P4-Bis(5'-uridyl) tetraphosphate <=> UTP. P1,P4-Bis(5'-uridyl) tetraphosphate + H2O <=> UTP + UMP (R00969, EC 3.6.1.17). Catalysed by bis(5'-nucleosidyl)-tetraphosphatase: Datp.
* Dolichyl phosphate D-mannose <=> GDP-mannose + Dolichyl phosphate. GDP-mannose + Dolichyl phosphate <=> GDP + Dolichyl phosphate D-mannose (R01009, EC 2.4.1.83). Catalysed by dolichol-phosphate mannosyltransferase: Dpm1 (6633934); dolichol phosphate-mannose biosynthesis regulatory protein: Dpm2; dolichol-phosphate mannosyltransferase subunit 3: Dpm3 (6632246).
* ADP-ribose <=> D-Ribose 5-phosphate. ADP-ribose + H2O <=> AMP + D-Ribose 5-phosphate (R01054, EC 3.6.1.13). Catalysed by ADP-ribose diphosphatase: 6622945.
* Histamine <=> L-Histidine. L-Histidine <=> Histamine + CO2 (R01167, EC 4.1.1.22). Catalysed by histidine decarboxylase: Hdc (6627230).
* P1,P4-Bis(5'-guanosyl) tetraphosphate <=> GTP. P1,P4-Bis(5'-guanosyl) tetraphosphate + H2O <=> GTP + GMP (R01232, EC 3.6.1.17). Catalysed by bis(5'-nucleosidyl)-tetraphosphatase: Datp.
* 2-Oxosuccinamate <=> Oxaloacetate. 2-Oxosuccinamate + H2O <=> Oxaloacetate + Ammonia (R00348, EC 3.5.1.3). Catalysed by omega-amidase: 6629592, 6634993.
* Acyl-[acyl-carrier protein] <=> trans-2,3-Dehydroacyl-[acyl-carrier protein]. Acyl-[acyl-carrier protein] + NADP+ <=> trans-2,3-Dehydroacyl-[acyl-carrier protein] + NADPH + H+ (R01404, EC 1.3.1.-). Catalysed by fatty acid synthase, animal type: FASN1, FASN2, FASN3; mitochondrial enoyl-[acyl-carrier protein] reductase / trans-2-enoyl-CoA reductase: 6625145.
* D-Xylose <=> D-Xylonolactone. D-Xylose + NADP+ <=> D-Xylonolactone + NADPH + H+ (R01430, EC 1.1.1.179). Catalysed by dihydrodiol dehydrogenase / D-xylose 1-dehydrogenase (NADP): 6628921, 6628922.
* D-Xylose <=> Xylitol. Xylitol + NADP+ <=> D-Xylose + NADPH + H+ (R01431, EC 1.1.1.21). Catalysed by aldehyde reductase: 6622261, Akr1B, 6623736, 6624903, 6636923.
* Deoxycytidine <=> dCMP. dCMP + H2O <=> Deoxycytidine + Orthophosphate (R01664, EC 3.1.3.5). Catalysed by 5'-nucleotidase: 6626608, Nt5b; 5'-nucleotidase: 6625221, 6625222, 6625223, 6625513, 6625516, 6625517.
* Deoxycytidine <=> dCMP. ATP + Deoxycytidine <=> ADP + dCMP (R01666, EC 2.7.1.145). Catalysed by deoxynucleoside kinase: dnk.
* Pyridoxal <=> Pyridoxamine. Pyridoxamine + H2O + Oxygen <=> Pyridoxal + Ammonia + Hydrogen peroxide (R01710, EC 1.4.3.5). Catalysed by pyridoxamine 5'-phosphate oxidase: sgll.
* Pyridoxal <=> Pyridoxine. Pyridoxine + Oxygen <=> Pyridoxal + Hydrogen peroxide (R01711, EC 1.4.3.5). Catalysed by pyridoxamine 5'-phosphate oxidase: sgll.
* (R)-S-Lactoylglutathione <=> (R)-Lactate. (R)-S-Lactoylglutathione + H2O <=> Glutathione + (R)-Lactate (R01736, EC 3.1.2.6). Catalysed by hydroxyacylglutathione hydrolase: tzn (6622481).
* D-Sorbitol <=> alpha-D-Glucose. D-Sorbitol + NADP+ <=> alpha-D-Glucose + NADPH + H+ (R01787, EC 1.1.1.21). Catalysed by aldehyde reductase: 6622261, Akr1B, 6623736, 6624903, 6636923.
* D-Glucosamine <=> D-Glucosamine 6-phosphate. ATP + D-Glucosamine <=> ADP + D-Glucosamine 6-phosphate (R01961, EC 2.7.1.1). Catalysed by hexokinase: 6630259, Hex-t1, 6630262, Hex-A, Hex-C.
* Imidazole-4-acetaldehyde <=> Imidazole-4-acetate. Imidazole-4-acetaldehyde + NAD+ + H2O <=> Imidazole-4-acetate + NADH + H+ (R04065, EC 1.2.1.3). Catalysed by aldehyde dehydrogenase (NAD+): 6630574, Aldh; aldehyde dehydrogenase family 7 member A1: Aldh7A1.
* N-Methylhistamine <=> Methylimidazole acetaldehyde. N-Methylhistamine + H2O + Oxygen <=> Methylimidazole acetaldehyde + Ammonia + Hydrogen peroxide (R04674, EC 1.4.3.4). Catalysed by monoamine oxidase: shps.
* 5alpha-Pregnane-3,20-dione <=> Progesterone. 5alpha-Pregnane-3,20-dione + NADP+ <=> Progesterone + NADPH + H+ (R02208, EC 1.3.1.22). Catalysed by 3-oxo-5-alpha-steroid 4-dehydrogenase 3 / polyprenol reductase: 6627557.
* Arachidonate <=> Phosphatidylcholine. Phosphatidylcholine + H2O <=> 1-Acyl-sn-glycero-3-phosphocholine + Arachidonate (R01317, EC 3.1.1.4). Catalysed by secretory phospholipase A2: GXIVsPLA2, sPLA2, GIIIspla2, 6633565; calcium-independent phospholipase A2: iPLA2-VIA.
* Prostaglandin D2 <=> Prostaglandin H2. Prostaglandin H2 <=> Prostaglandin D2 (R02266, EC 5.3.99.2). Catalysed by prostaglandin-H2 D-isomerase / glutathione transferase: GstS1.
* Nicotinamide-beta-riboside <=> Nicotinamide. Nicotinamide-beta-riboside + Orthophosphate <=> Nicotinamide + alpha-D-Ribose 1-phosphate (R02294, EC 2.4.2.1). Catalysed by purine-nucleoside phosphorylase: 6636818.
* Nicotinamide-beta-riboside <=> Nicotinamide D-ribonucleotide. Nicotinamide D-ribonucleotide + H2O <=> Nicotinamide-beta-riboside + Orthophosphate (R02323, EC 3.1.3.5). Catalysed by 5'-nucleotidase: 6626608, Nt5b; 5'-nucleotidase: 6625221, 6625222, 6625223, 6625513, 6625516, 6625517.
* Nicotinamide D-ribonucleotide <=> NAD+. ATP + Nicotinamide D-ribonucleotide <=> Diphosphate + NAD+ (R00137, EC 2.7.7.1, 2.7.7.18). Catalysed by nicotinamide mononucleotide adenylyltransferase: Nmnat.
* Bilirubin <=> Bilirubin beta-diglucuronide. 2 UDP-glucuronate + Bilirubin <=> 2 UDP + Bilirubin beta-diglucuronide (R02389, EC 2.4.1.17). Catalysed by glucuronosyltransferase: Ugt316A1, 6623214, Ugt317A1, 6625638, Ugt49C1, Ugt36A1, Ugt301D1, Ugt36F1, Ugt49B2.
* Bilirubin <=> Biliverdin. Bilirubin + NAD+ <=> Biliverdin + NADH + H+ (R02391, EC 1.3.1.24). Catalysed by biliverdin reductase / flavin reductase: 6630042.
* Bilirubin <=> Biliverdin. Bilirubin + NADP+ <=> Biliverdin + NADPH + H+ (R02393, EC 1.3.1.24). Catalysed by biliverdin reductase / flavin reductase: 6630042.
* Cysteamine <=> Hypotaurine. Cysteamine + Oxygen <=> Hypotaurine (R02467, EC 1.13.11.19). Catalysed by cysteamine dioxygenase: 6624608.
* Deoxycytidine <=> Deoxyuridine. Deoxycytidine + H2O <=> Deoxyuridine + Ammonia (R02485, EC 3.5.4.5). Catalysed by cytidine deaminase: 6629223, 6629224, 6629225.
* Deoxyuridine <=> dUMP. ATP + Deoxyuridine <=> ADP + dUMP (R02099, EC 2.7.1.145). Catalysed by deoxynucleoside kinase: dnk.
* Deoxyuridine <=> dUMP. dUMP + H2O <=> Deoxyuridine + Orthophosphate (R02102, EC 3.1.3.5). Catalysed by 5'-nucleotidase: 6626608, Nt5b; 5'-nucleotidase: 6625221, 6625222, 6625223, 6625513, 6625516, 6625517.
* Deoxyuridine <=> Uracil. Deoxyuridine + Orthophosphate <=> Uracil + 2-Deoxy-D-ribose 1-phosphate (R02484, EC 2.4.2.3, 2.4.2.1). Catalysed by uridine phosphorylase: 6631075; purine-nucleoside phosphorylase: 6636818.
* Cinnamoyl-CoA <=> trans-Cinnamate. ATP + trans-Cinnamate + CoA <=> AMP + Diphosphate + Cinnamoyl-CoA (R02255, EC 6.2.1.12). Catalysed by 4-coumarate--CoA ligase: pdgy, 6635150.
* (R)-Lactaldehyde <=> Methylglyoxal. (R)-Lactaldehyde + NAD+ <=> Methylglyoxal + NADH + H+ (R02527, EC 1.1.1.79). Catalysed by glyoxylate/hydroxypyruvate reductase: 6628817, 6629413.
* (R)-S-Lactoylglutathione <=> Methylglyoxal. (R)-S-Lactoylglutathione <=> Glutathione + Methylglyoxal (R02530, EC 4.4.1.5). Catalysed by lactoylglutathione lyase: Glo1 (6625699).
* Prostaglandin E2 <=> Prostaglandin H2. Prostaglandin H2 <=> Prostaglandin E2 (R02265, EC 5.3.99.3). Catalysed by microsomal prostaglandin-E synthase 2: Su(P) (6622949); cytosolic prostaglandin-E synthase: p23 (6630120).
* beta-D-Fructose 6-phosphate <=> alpha-D-Glucose 6-phosphate. alpha-D-Glucose 6-phosphate <=> beta-D-Fructose 6-phosphate (R02740, EC 5.3.1.9). Catalysed by glucose-6-phosphate isomerase: Pgi.
* 2-Deoxy-D-ribose 5-phosphate <=> D-Glyceraldehyde 3-phosphate. 2-Deoxy-D-ribose 5-phosphate <=> D-Glyceraldehyde 3-phosphate + Acetaldehyde (R01066, EC 4.1.2.4). Catalysed by deoxyribose-phosphate aldolase: 6625666, Dera (6626541).
* P1,P4-Bis(5'-xanthosyl) tetraphosphate <=> XTP. P1,P4-Bis(5'-xanthosyl) tetraphosphate + H2O <=> XTP + Xanthosine 5'-phosphate (R02805, EC 3.6.1.17). Catalysed by bis(5'-nucleosidyl)-tetraphosphatase: Datp.
* XTP <=> Xanthosine 5'-phosphate. XTP + H2O <=> Xanthosine 5'-phosphate + Diphosphate (R02720, EC 3.6.1.66). Catalysed by XTP/dITP diphosphohydrolase: 6628139.
* 5-Hydroxyindoleacetaldehyde <=> Serotonin. Serotonin + H2O + Oxygen <=> 5-Hydroxyindoleacetaldehyde + Ammonia + Hydrogen peroxide (R02908, EC 1.4.3.4). Catalysed by monoamine oxidase: shps.
* Pantetheine <=> Pantetheine 4'-phosphate. ATP + Pantetheine <=> ADP + Pantetheine 4'-phosphate (R02971, EC 2.7.1.33). Catalysed by type II pantothenate kinase: fbl, 6627614.
* Leukotriene B4 <=> Leukotriene A4. Leukotriene A4 + H2O <=> Leukotriene B4 (R03057, EC 3.3.2.6). Catalysed by leukotriene-A4 hydrolase: 6627329.
* 3-Mercaptolactate <=> Mercaptopyruvate. 3-Mercaptolactate + NAD+ <=> Mercaptopyruvate + NADH + H+ (R03104, EC 1.1.1.27). Catalysed by L-lactate dehydrogenase: Ldh.
* 4-Trimethylammoniobutanal <=> 4-Trimethylammoniobutanoate. 4-Trimethylammoniobutanal + NAD+ + H2O <=> 4-Trimethylammoniobutanoate + NADH + H+ (R03283, EC 1.2.1.3). Catalysed by aldehyde dehydrogenase (NAD+): 6630574, Aldh; aldehyde dehydrogenase family 7 member A1: Aldh7A1.
* 4-Trimethylammoniobutanoate <=> Carnitine. 4-Trimethylammoniobutanoate + 2-Oxoglutarate + Oxygen <=> Carnitine + Succinate + CO2 (R02397, EC 1.14.11.1). Catalysed by gamma-butyrobetaine dioxygenase: 6626970, 6631921, 6635597.
* Pseudouridine <=> Pseudouridine 5'-phosphate. ATP + Pseudouridine <=> ADP + Pseudouridine 5'-phosphate (R03315, EC 2.7.1.83). Catalysed by pseudouridylate synthase / pseudouridine kinase: 6628193.
* Protein lysine <=> Procollagen 5-hydroxy-L-lysine. Protein lysine + 2-Oxoglutarate + Oxygen <=> Procollagen 5-hydroxy-L-lysine + Succinate + CO2 (R03376, EC 1.14.11.4). Catalysed by procollagen-lysine,2-oxoglutarate 5-dioxygenase, invertebrate: Plod (6623288).
* Procollagen 5-hydroxy-L-lysine <=> 5-(D-Galactosyloxy)-L-lysine-procollagen. UDP-alpha-D-galactose + Procollagen 5-hydroxy-L-lysine <=> UDP + 5-(D-Galactosyloxy)-L-lysine-procollagen (R03380, EC 2.4.1.50). Catalysed by collagen beta-1,O-galactosyltransferase: 26530847.
* L-Hydroxylysine <=> 5-Phosphooxy-L-lysine. GTP + L-Hydroxylysine <=> GDP + 5-Phosphooxy-L-lysine (R03378, EC 2.7.1.81). Catalysed by hydroxylysine kinase: 6627942.
* 1-(1-Alkenyl)-sn-glycero-3-phosphoethanolamine <=> sn-Glycero-3-phosphoethanolamine. 1-(1-Alkenyl)-sn-glycero-3-phosphoethanolamine + H2O <=> Aldehyde + sn-Glycero-3-phosphoethanolamine (R03415, EC 3.3.2.2). Catalysed by alkenylglycerophosphocholine hydrolase: 6632378.
* N6,N6,N6-Trimethyl-L-lysine <=> (3S)-3-Hydroxy-N6,N6,N6-trimethyl-L-lysine. N6,N6,N6-Trimethyl-L-lysine + 2-Oxoglutarate + Oxygen <=> (3S)-3-Hydroxy-N6,N6,N6-trimethyl-L-lysine + Succinate + CO2 (R03451, EC 1.14.11.8). Catalysed by trimethyllysine dioxygenase: Tmlh (6630396).
* Vitamin K1 epoxide <=> Phylloquinol. Gla protein + Vitamin K1 epoxide + H2O <=> Gla protein precursor + Phylloquinol + CO2 + Oxygen (R05144, EC 4.1.1.90). Catalysed by vitamin K-dependent gamma-carboxylase: GC (6624515).
* 2-Hydroxyglutarate <=> 2-Oxoglutarate. 2-Hydroxyglutarate + FAD <=> 2-Oxoglutarate + FADH2 (R03534, EC 1.1.99.2). Catalysed by 2-hydroxyglutarate dehydrogenase: L2HGDH (6627935).
* Carbamate <=> Carbamoyl phosphate. ATP + Carbamate <=> ADP + Carbamoyl phosphate (R01395, EC 6.3.5.5). Catalysed by carbamoyl-phosphate synthase / aspartate carbamoyltransferase / dihydroorotase: r.
* Hydrogen selenide <=> Selenophosphoric acid. ATP + Hydrogen selenide + H2O <=> AMP + Selenophosphoric acid + Orthophosphate (R03595, EC 2.7.9.3). Catalysed by selenide, water dikinase: Sps1 (6626926), Sps2 (6628048).
* Selenophosphoric acid <=> L-Selenocysteinyl-tRNA(Sec). O-Phosphoseryl-tRNA(Sec) + Selenophosphoric acid + H2O <=> L-Selenocysteinyl-tRNA(Sec) + 2 Orthophosphate (R08224, EC 2.9.1.2). Catalysed by O-phospho-L-seryl-tRNASec:L-selenocysteinyl-tRNA synthase: SecS (6633164).
* Linoleate <=> Phosphatidylcholine. Phosphatidylcholine + H2O <=> 1-Acyl-sn-glycero-3-phosphocholine + Linoleate (R07064, EC 3.1.1.4). Catalysed by secretory phospholipase A2: GXIVsPLA2, sPLA2, GIIIspla2, 6633565; calcium-independent phospholipase A2: iPLA2-VIA.
* Glutaminyl-tRNA <=> L-Glutamine. ATP + L-Glutamine + tRNA(Gln) <=> AMP + Diphosphate + Glutaminyl-tRNA (R03652, EC 6.1.1.18). Catalysed by glutaminyl-tRNA synthetase: GlnRS (6630676).
* 5,6-Dihydroxyindole <=> Indole-5,6-quinone. 2 5,6-Dihydroxyindole + Oxygen <=> 2 Indole-5,6-quinone + 2 H2O (R04884, EC 1.14.18.1). Catalysed by tyrosinase: PPO1, PPO2.
* Aminoacetone <=> Methylglyoxal. Aminoacetone + H2O + Oxygen <=> Methylglyoxal + Ammonia + Hydrogen peroxide (R02529, EC 1.4.3.4). Catalysed by monoamine oxidase: shps.
* Tryparedoxin <=> Tryparedoxin disulfide. 2'-Deoxyribonucleoside diphosphate + Tryparedoxin disulfide + H2O <=> Ribonucleoside diphosphate + Tryparedoxin (R08363, EC 1.17.4.1). Catalysed by ribonucleoside-diphosphate reductase subunit M1: RnrL; ribonucleoside-diphosphate reductase subunit M2: RnrS.
